One subsystem of iOpol_ita (iAMB-RWTH-Aachen/Opol-GSMM), a genome-scale metabolic model of an organism or community that the file does not name: 19 reactions and 19 genes.
The model file names no subsystems; reactions are grouped by the subsystem or pathway that their identifiers have in BiGG, VMH, KEGG or MetaCyc, so a group may be only a fragment of its pathway.

1. acetyl-CoA synthetase, EC 6.2.1.1
   CoA + ATP + Acetate => Diphosphate + AMP + Acetyl-CoA  (peroxisome)
   Genes: OGAPODRAFT_15301
   Note: NOTES: PAS_chr2-1_0767

2. L-alanine transaminase, mitochondrial, EC 2.6.1.2
   2-Oxoglutarate + L-Alanine <=> Pyruvate + L-Glutamate  (mitochondrion)
   Genes: OGAPODRAFT_13274
   Note: NOTES: PAS_chr3_0482

3. aldehyde dehydrogenase (acetylaldehyde, NADP), mitochondrial, EC 1.2.1.4
   H2O + NADP + Acetaldehyde => 2 H+ + Acetate + NADPH  (mitochondrion)
   Genes: OGAPODRAFT_50694 or OGAPODRAFT_16764 or OGAPODRAFT_16764
   Note: NOTES: PAS_chr2-1_0506 or PAS_chr3_0987 or PAS_chr4_0043 or PAS_chr4_0470

4. acetyl-CoA synthetase, EC 6.2.1.1
   ATP + CoA + Acetate => Diphosphate + Acetyl-CoA + AMP  (mitochondrion)
   Genes: OGAPODRAFT_15301
   Note: NOTES: PAS_chr2-1_0767

5. acetyl-CoA hydrolase, mitochondrial (irreversible), EC 3.1.2.1
   H2O + Acetyl-CoA => H+ + CoA + Acetate  (mitochondrion)
   Genes: OGAPODRAFT_16126
   Note: NOTES: PAS_chr3_0253

6. homocitrate synthase, EC 2.3.3.14
   H2O + Acetyl-CoA + 2-Oxoglutarate => H+ + CoA + Homocitrate  (mitochondrion)
   Genes: OGAPODRAFT_17183 or OGAPODRAFT_17183
   Note: NOTES: PAS_chr1-4_0421 or PAS_chr1-1_0313

7. glycine-cleavage complex (lipoamide), mitochondrial, EC 1.8.1.4
   NAD+ + Dihydrolipoamide <=> H+ + NADH + Lipoamide  (mitochondrion)
   Genes: OGAPODRAFT_15589 or OGAPODRAFT_91309 or OGAPODRAFT_15592
   Note: NOTES: PAS_FragB_0053 or PAS_chr2-2_0048 or PAS_chr2-2_0492 or PAS_FragB_0009

8. hydroxyacylglutathione hydrolase, mitochondrial, EC 3.1.2.6
   H2O + (R)-S-Lactoylglutathione => H+ + D-Lactate + Reduced glutathione  (mitochondrion)
   Genes: OGAPODRAFT_81199
   Note: NOTES: PAS_chr3_0783

9. D-lactate dehydrogenase, mitochondrial, EC 1.1.2.3
   2 Ferricytochrome c + D-Lactate => 2 H+ + 2 Ferrocytochrome C + Pyruvate  (mitochondrion)
   Genes: OGAPODRAFT_96740 or OGAPODRAFT_91005 or OGAPODRAFT_83364
   Note: NOTES: PAS_chr3_0674 or PAS_chr3_1021 or PAS_chr4_0018

10. homocitrate synthase, EC 4.1.3.21
   Acetyl-CoA + 2-Oxoglutarate + H2O => H+ + CoA + Homocitrate  (nucleus)
   Genes: OGAPODRAFT_17183
   Note: NOTES: PAS_chr1-1_0313

11. malic enzyme (NADP), mitochondrial, EC 1.1.1.40
   NADP + L-Malate => CO2 + Pyruvate + NADPH  (mitochondrion)
   Genes: OGAPODRAFT_16261
   Note: NOTES: PAS_chr3_0181

12. alcohol dehydrogenase (ethanol), EC 1.1.1.1
   NAD+ + Ethanol <=> H+ + NADH + Acetaldehyde  (cytosol)
   Genes: OGAPODRAFT_15480
   Note: NOTES: PAS_chr3_0006 or PAS_chr1-1_0357 or PAS_chr4_0576

13. pyruvate decarboxylase (acetoin-forming)
   H+ + Pyruvate + Acetaldehyde => CO2 + (R)-Acetoin  (cytosol)
   Genes: OGAPODRAFT_99052
   Note: NOTES: PAS_chr3_0188

14. malic enzyme (NAD), mitochondrial, EC 1.1.1.38
   NAD+ + L-Malate => NADH + CO2 + Pyruvate  (mitochondrion)
   Genes: OGAPODRAFT_16261
   Note: NOTES: PAS_chr3_0181

15. L-Lactate dehydrogenase, cytosolic/mitochondrial, EC 1.1.2.3
   L-Lactate [cytosol] + 2 Ferricytochrome c [mitochondrion] => 2 H+ [cytosol] + Pyruvate [cytosol] + 2 Ferrocytochrome C [mitochondrion]
   Genes: OGAPODRAFT_83364 or OGAPODRAFT_17558
   Note: NOTES: PAS_chr4_0018 or PAS_chr4_0272

16. pyruvate decarboxylase, EC 4.1.1.1
   H+ + Pyruvate => CO2 + Acetaldehyde  (cytosol)
   Genes: OGAPODRAFT_99052
   Note: NOTES: PAS_chr3_0188 or PAS_chr1-1_0394

17. alcohol dehydrogenase, reverse rxn (acetaldehyde -> ethanol), mitochondrial, EC 1.1.1.1
   H+ + NADH + Acetaldehyde => NAD+ + Ethanol  (mitochondrion)
   Genes: OGAPODRAFT_82460
   Note: NOTES: PAS_chr2-1_0472

18. acetyl-CoA hydrolase, EC 3.1.2.1
   H2O + Acetyl-CoA => H+ + CoA + Acetate  (cytosol)
   Genes: OGAPODRAFT_16126
   Note: NOTES: PAS_chr3_0253

19. acetyl-CoA synthetase, EC 6.2.1.1
   ATP + CoA + Acetate => Diphosphate + AMP + Acetyl-CoA  (cytosol)
   Genes: OGAPODRAFT_15387 or OGAPODRAFT_15301
   Note: NOTES: PAS_chr3_0403 or PAS_chr2-1_0767

Subsystem: Pyruvate metabolism